One subsystem of Model Exported from COBRA Toolbox (hongzhonglu/yeast_GEM_multi_omics_analysis), a genome-scale metabolic model of Saccharomyces cerevisiae S288C: 12 reactions and 3 genes.

1. Methionine aminopeptidase 2 (MAP 2) (MetAP 2) (EC 3.4.11.18) (Peptidase M)
   H2O + Met-Ala ⇌ L-methionine + L-alanine  (cytoplasm)
   Genes: MAP2 [YBL091C] or MAP1 [YLR244C]
   Note: added after new annotation (PR #142)

2. Vacuolar aminopeptidase 1 (EC 3.4.11.22) (Aminopeptidase yscI) (Leucine aminopeptidase IV) (LAPIV) (Lysosomal aminopeptidase III) (Polypeptidase) (Vacuolar aminopeptidase I)
   H2O + Ala-Gly ⇌ L-alanine + L-glycine  (cytoplasm)
   Genes: APE1 [YKL103C]
   Note: added after new annotation (PR #142)

3. Vacuolar aminopeptidase 1 (EC 3.4.11.22) (Aminopeptidase yscI) (Leucine aminopeptidase IV) (LAPIV) (Lysosomal aminopeptidase III) (Polypeptidase) (Vacuolar aminopeptidase I)
   H2O + Ala-Leu ⇌ L-leucine + L-alanine  (cytoplasm)
   Genes: APE1 [YKL103C]
   Note: added after new annotation (PR #142)

4. dipeptidase
   H2O + Gly-Met → L-methionine + L-glycine  (cytoplasm)

5. dipeptidase
   H2O + Ala-Asp → L-aspartate + L-alanine  (cytoplasm)

6. L-alanyl-gamma-L-glutamate peptidase
   H2O + Ala-Glu → L-glutamate + L-alanine  (cytoplasm)

7. cytosol nonspecific dipeptidase
   H2O + Ala-Gln → L-glutamine + L-alanine  (cytoplasm)

8. Cytosol non-specific dipeptidase
   H2O + Ala-His → L-histidine + L-alanine  (cytoplasm)

9. Cytosol non-specific dipeptidase
   H2O + Ala-Thr → L-alanine + L-threonine  (cytoplasm)

10. Cytosol non-specific dipeptidase
   H2O + Gly-Asn → L-asparagine + L-glycine  (cytoplasm)

11. Cytosol non-specific dipeptidase
   H2O + Gly-Gln → L-glutamine + L-glycine  (cytoplasm)

12. cytosol nonspecific dipeptidase
   H2O + Gly-Glu → L-glutamate + L-glycine  (cytoplasm)

Genes: MAP2, MAP1, APE1

Subsystem: Dipeptidases